AGORA2 Escherichia coli ThroopD: Glycerophospholipid metabolism (part 2 of 2)
Organism: Escherichia coli ThroopD
190 reactions and 28 genes.

98. anteisoheptadecanoyl-CDPdiacylglycerolsn-glycerol-3-phosphate 3-phosphatidyltransferase, EC 2.7.8.5
   CDP-1,2-dianteisoheptadecanoylglycerol (14-methyl-hexadecanoyl, anteiso-C17) + Glycerol 3-phosphate → CMP + H+ + Phosphatidylglycerophosphate (14-methyl-hexadecanoyl, anteiso-C17)  (cytosol)
   Genes: ECTHROOPD_RS11450 or ECTHROOPD_RS08340

99. anteisoheptadecanoyl-Phosphatidylglycerophosphate phosphohydrolase, EC 3.1.3.27
   H2O + Phosphatidylglycerophosphate (14-methyl-hexadecanoyl, anteiso-C17) → Phosphatidylglycerol (14-methyl-hexadecanoyl, anteiso-C17) + phosphate  (cytosol)
   Genes: ECTHROOPD_RS02530 or ECTHROOPD_RS07830

100. anteisoheptadecanoyl-CDPdiacylglycerol-serine O-phosphatidyltransferase, EC 2.7.8.8
   CDP-1,2-dianteisoheptadecanoylglycerol (14-methyl-hexadecanoyl, anteiso-C17) + L-serine → CMP + H+ + Phosphatidylserine (14-methyl-hexadecanoyl, anteiso-C17)  (cytosol)
   Genes: ECTHROOPD_RS15305

101. anteisoheptadecanoyl-phosphatidylserine decarboxylase, EC 4.1.1.65
   H+ + Phosphatidylserine (14-methyl-hexadecanoyl, anteiso-C17) → CO2 + Phosphatidylethanolamine (14-methyl-hexadecanoyl, anteiso-C17)  (cytosol)
   Genes: ECTHROOPD_RS25790

102. isotetradecanoyl-glycerol-3-phosphate O-acyltransferase, EC 2.3.1.15
   Glycerol 3-phosphate + H+ + fa1coa,Iso-C14:0 CoA Isotetradecanoyl-CoA → 1-isotetradecanoyl-sn-glycerol 3-phosphate (12-methyl-tridecanoyl, iso-C14) + CoA  (cytosol)
   Genes: ECTHROOPD_RS25030 or (ECTHROOPD_RS19745 and ECTHROOPD_RS06635)

103. isotetradecanoyl-1-acylglycerol-3-phosphate O-acyltransferase, EC 2.3.1.51
   1-isotetradecanoyl-sn-glycerol 3-phosphate (12-methyl-tridecanoyl, iso-C14) + fa1coa,Iso-C14:0 CoA Isotetradecanoyl-CoA → CoA + H+ + 1,2-diisotetradecanoyl-sn-glycerol 3-phosphate (12-methyl-tridecanoyl, iso-C14)  (cytosol)
   Genes: ECTHROOPD_RS19520

104. isotetradecanoyl-phosphatidate cytidylyltransferase, EC 2.7.7.41
   CTP + H+ + 1,2-diisotetradecanoyl-sn-glycerol 3-phosphate (12-methyl-tridecanoyl, iso-C14) → CDP-1,2-diisotetradecanoylglycerol (12-methyl-tridecanoyl, iso-C14) + Diphosphate  (cytosol)
   Genes: ECTHROOPD_RS01460 or ECTHROOPD_RS08345

105. isotetradecanoyl-CDPdiacylglycerolsn-glycerol-3-phosphate 3-phosphatidyltransferase, EC 2.7.8.5
   CDP-1,2-diisotetradecanoylglycerol (12-methyl-tridecanoyl, iso-C14) + Glycerol 3-phosphate → CMP + H+ + Phosphatidylglycerophosphate (12-methyltridecanoyl, iso-C14)  (cytosol)
   Genes: ECTHROOPD_RS11450 or ECTHROOPD_RS08340

106. isotetradecanoyl-Phosphatidylglycerophosphate phosphohydrolase, EC 3.1.3.27
   H2O + Phosphatidylglycerophosphate (12-methyltridecanoyl, iso-C14) → Phosphatidylglycerol (12-methyltridecanoyl, iso-C14) + phosphate  (cytosol)
   Genes: ECTHROOPD_RS02530 or ECTHROOPD_RS07830

107. isotetradecanoyl-CDPdiacylglycerol-serine O-phosphatidyltransferase, EC 2.7.8.8
   CDP-1,2-diisotetradecanoylglycerol (12-methyl-tridecanoyl, iso-C14) + L-serine → CMP + H+ + Phosphatidylserine (12-methyl-tridecanoyl, iso-C14)  (cytosol)
   Genes: ECTHROOPD_RS15305

108. isotetradecanoyl-phosphatidylserine decarboxylase, EC 4.1.1.65
   H+ + Phosphatidylserine (12-methyl-tridecanoyl, iso-C14) → CO2 + Phosphatidylethanolamine (12-methyl-tridecanoyl, iso-C14)  (cytosol)
   Genes: ECTHROOPD_RS25790

109. isopentadecanoyl-glycerol-3-phosphate O-acyltransferase, EC 2.3.1.15
   Glycerol 3-phosphate + H+ + fa3coa,Iso-C15:0 CoA Isopentadecanoyl-CoA → 1-isopentadecanoyl-sn-glycerol 3-phosphate (13-methyl-tetradecanoyl, iso-C15) + CoA  (cytosol)
   Genes: ECTHROOPD_RS25030 or (ECTHROOPD_RS06635 and ECTHROOPD_RS19745)

110. isopentadecanoyl-1-acylglycerol-3-phosphate O-acyltransferase, EC 2.3.1.51
   1-isopentadecanoyl-sn-glycerol 3-phosphate (13-methyl-tetradecanoyl, iso-C15) + fa3coa,Iso-C15:0 CoA Isopentadecanoyl-CoA → CoA + H+ + 1,2-diisopentadecanoyl-sn-glycerol 3-phosphate (13-methyl-tetradecanoyl, iso-C15)  (cytosol)
   Genes: ECTHROOPD_RS19520

111. isopentadecanoyl-phosphatidate cytidylyltransferase, EC 2.7.7.41
   CTP + H+ + 1,2-diisopentadecanoyl-sn-glycerol 3-phosphate (13-methyl-tetradecanoyl, iso-C15) → CDP-1,2-diisopentadecanoylglycerol (13-methyl-tetradecanoyl, iso-C15) + Diphosphate  (cytosol)
   Genes: ECTHROOPD_RS01460 or ECTHROOPD_RS08345

112. isopentadecanoyl-CDPdiacylglycerolsn-glycerol-3-phosphate 3-phosphatidyltransferase, EC 2.7.8.5
   CDP-1,2-diisopentadecanoylglycerol (13-methyl-tetradecanoyl, iso-C15) + Glycerol 3-phosphate → CMP + H+ + Phosphatidylglycerophosphate (13-methyltetradecanoyl, iso-C15)  (cytosol)
   Genes: ECTHROOPD_RS11450 or ECTHROOPD_RS08340

113. isopentadecanoyl-Phosphatidylglycerophosphate phosphohydrolase, EC 3.1.3.27
   H2O + Phosphatidylglycerophosphate (13-methyltetradecanoyl, iso-C15) → Phosphatidylglycerol (13-methyltetradecanoyl, iso-C15) + phosphate  (cytosol)
   Genes: ECTHROOPD_RS02530 or ECTHROOPD_RS07830

114. isopentadecanoyl-CDPdiacylglycerol-serine O-phosphatidyltransferase, EC 2.7.8.8
   CDP-1,2-diisopentadecanoylglycerol (13-methyl-tetradecanoyl, iso-C15) + L-serine → CMP + H+ + Phosphatidylserine (13-methyl-tetradecanoyl, iso-C15)  (cytosol)
   Genes: ECTHROOPD_RS15305

115. isopentadecanoyl-phosphatidylserine decarboxylase, EC 4.1.1.65
   H+ + Phosphatidylserine (13-methyl-tetradecanoyl, iso-C15) → CO2 + Phosphatidylethanolamine (13-methyl-tetradecanoyl, iso-C15)  (cytosol)
   Genes: ECTHROOPD_RS25790

116. isohexadecanoyl-glycerol-3-phosphate O-acyltransferase, EC 2.3.1.15
   Glycerol 3-phosphate + H+ + fa6coa,Iso-C16:0 CoA Isohexadecanoyl-CoA → 1-isohexadecanoyl-sn-glycerol 3-phosphate (14-methyl-pentadecanoyl, iso-C16) + CoA  (cytosol)
   Genes: ECTHROOPD_RS25030 or (ECTHROOPD_RS19745 and ECTHROOPD_RS06635)

117. isohexadecanoyl-1-acylglycerol-3-phosphate O-acyltransferase, EC 2.3.1.51
   1-isohexadecanoyl-sn-glycerol 3-phosphate (14-methyl-pentadecanoyl, iso-C16) + fa6coa,Iso-C16:0 CoA Isohexadecanoyl-CoA → CoA + H+ + 1,2-diisohexadecanoyl-sn-glycerol 3-phosphate (14-methyl-pentadecanoyl, iso-C16)  (cytosol)
   Genes: ECTHROOPD_RS19520

118. isohexadecanoyl-phosphatidate cytidylyltransferase, EC 2.7.7.41
   CTP + H+ + 1,2-diisohexadecanoyl-sn-glycerol 3-phosphate (14-methyl-pentadecanoyl, iso-C16) → CDP-1,2-diisohexadecanoylglycerol (14-methyl-pentadecanoyl, iso-C16) + Diphosphate  (cytosol)
   Genes: ECTHROOPD_RS01460 or ECTHROOPD_RS08345

119. isohexadecanoyl-CDPdiacylglycerolsn-glycerol-3-phosphate 3-phosphatidyltransferase, EC 2.7.8.5
   CDP-1,2-diisohexadecanoylglycerol (14-methyl-pentadecanoyl, iso-C16) + Glycerol 3-phosphate → CMP + H+ + Phosphatidylglycerophosphate (14-methylpentadecanoyl, iso-C16)  (cytosol)
   Genes: ECTHROOPD_RS08340 or ECTHROOPD_RS11450

120. isohexadecanoyl-Phosphatidylglycerophosphate phosphohydrolase, EC 3.1.3.27
   H2O + Phosphatidylglycerophosphate (14-methylpentadecanoyl, iso-C16) → Phosphatidylglycerol (14-methylpentadecanoyl, iso-C16) + phosphate  (cytosol)
   Genes: ECTHROOPD_RS02530 or ECTHROOPD_RS07830

121. isohexadecanoyl-CDPdiacylglycerol-serine O-phosphatidyltransferase, EC 2.7.8.8
   CDP-1,2-diisohexadecanoylglycerol (14-methyl-pentadecanoyl, iso-C16) + L-serine → CMP + H+ + Phosphatidylserine (14-methyl-pentadecanoyl, iso-C16)  (cytosol)
   Genes: ECTHROOPD_RS15305

122. isohexadecanoyl-phosphatidylserine decarboxylase, EC 4.1.1.65
   H+ + Phosphatidylserine (14-methyl-pentadecanoyl, iso-C16) → CO2 + Phosphatidylethanolamine (14-methyl-pentadecanoyl, iso-C16)  (cytosol)
   Genes: ECTHROOPD_RS25790

123. isoheptadecanoyl-glycerol-3-phosphate O-acyltransferase, EC 2.3.1.15
   Glycerol 3-phosphate + fa11coa, Iso-C17:0 CoA Isoheptadecanoyl-CoA → 1-isoheptadecanoyl-sn-glycerol 3-phosphate (15-methyl-hexadecanoyl, iso-C17) + CoA  (cytosol)
   Genes: ECTHROOPD_RS25030 or (ECTHROOPD_RS06635 and ECTHROOPD_RS19745)

124. isoheptadecanoyl-1-acylglycerol-3-phosphate O-acyltransferase, EC 2.3.1.51
   1-isoheptadecanoyl-sn-glycerol 3-phosphate (15-methyl-hexadecanoyl, iso-C17) + fa11coa, Iso-C17:0 CoA Isoheptadecanoyl-CoA → CoA + 1,2-diisoheptadecanoyl-sn-glycerol 3-phosphate (15-methyl-hexadecanoyl, iso-C17)  (cytosol)
   Genes: ECTHROOPD_RS19520

125. isoheptadecanoyl-phosphatidate cytidylyltransferase, EC 2.7.7.41
   CTP + H+ + 1,2-diisoheptadecanoyl-sn-glycerol 3-phosphate (15-methyl-hexadecanoyl, iso-C17) → CDP-1,2-diisoheptadecanoylglycerol (15-methyl-hexadecanoyl, iso-C17) + Diphosphate  (cytosol)
   Genes: ECTHROOPD_RS01460 or ECTHROOPD_RS08345

126. isoheptadecanoyl-CDPdiacylglycerolsn-glycerol-3-phosphate 3-phosphatidyltransferase, EC 2.7.8.5
   CDP-1,2-diisoheptadecanoylglycerol (15-methyl-hexadecanoyl, iso-C17) + Glycerol 3-phosphate → CMP + H+ + Phosphatidylglycerophosphate (15-methyl-hexadecanoyl, iso-C17)  (cytosol)
   Genes: ECTHROOPD_RS11450 or ECTHROOPD_RS08340

127. isoheptadecanoyl-Phosphatidylglycerophosphate phosphohydrolase, EC 3.1.3.27
   H2O + Phosphatidylglycerophosphate (15-methyl-hexadecanoyl, iso-C17) → Phosphatidylglycerol (15-methyl-hexadecanoyl, iso-C17) + phosphate  (cytosol)
   Genes: ECTHROOPD_RS02530 or ECTHROOPD_RS07830

128. isoheptadecanoyl-CDPdiacylglycerol-serine O-phosphatidyltransferase, EC 2.7.8.8
   CDP-1,2-diisoheptadecanoylglycerol (15-methyl-hexadecanoyl, iso-C17) + L-serine → CMP + H+ + Phosphatidylserine (15-methyl-hexadecanoyl, iso-C17)  (cytosol)
   Genes: ECTHROOPD_RS15305

129. isoheptadecanoyl-phosphatidylserine decarboxylase, EC 4.1.1.65
   H+ + Phosphatidylserine (15-methyl-hexadecanoyl, iso-C17) → CO2 + Phosphatidylethanolamine (15-methyl-hexadecanoyl, iso-C17)  (cytosol)
   Genes: ECTHROOPD_RS25790

130. Glycerol-3-Phosphate Dehydrogenase (NAD), EC 1.1.1.94
   Glycerol 3-phosphate + NAD+ ⇌ Dihydroxyacetone phosphate + H+ + NADH  (cytosol)
   Genes: ECTHROOPD_RS22345

131. Alkaline Phosphatase, EC 3.1.3.1
   Dihydroxyacetone phosphate + H2O → glycerone + phosphate  (cytosol)
   Genes: ECTHROOPD_RS02350

132. glycerol-3-phosphate dehydrogenase (NADP), EC 1.1.1.94
   Glycerol 3-phosphate + NADP+ → Dihydroxyacetone phosphate + H+ + NADPH  (cytosol)
   Genes: ECTHROOPD_RS22345

133. glycerol-3-phosphate dehydrogenase (ubiquinone-8), EC 1.1.99.5
   Glycerol 3-phosphate + Ubiquinone-8 → Dihydroxyacetone phosphate + Ubiquinol-8  (cytosol)
   Genes: ECTHROOPD_RS21330 or (ECTHROOPD_RS13615 and ECTHROOPD_RS13620)

134. glycerol-3-phosphate dehydrogenase (menaquinone-8), EC 1.1.99.5
   Glycerol 3-phosphate + Menaquinone 8 → Dihydroxyacetone phosphate + Menaquinol 8  (cytosol)
   Genes: ECTHROOPD_RS21330 or (ECTHROOPD_RS13620 and ECTHROOPD_RS13615)

135. glycerol-3-phosphate dehydrogenase (demethylmenaquinone-8), EC 1.1.99.5
   2-Demethylmenaquinone 8 + Glycerol 3-phosphate → 2-Demethylmenaquinol 8 + Dihydroxyacetone phosphate  (cytosol)
   Genes: ECTHROOPD_RS21330 or (ECTHROOPD_RS13620 and ECTHROOPD_RS13615)

136. glycerol 3 phosphate dehydrogenase FAD irreversible
   FAD + Glycerol 3-phosphate → Dihydroxyacetone phosphate + FADH2  (cytosol)
   Genes: ECTHROOPD_RS13620 or ECTHROOPD_RS21330 or ECTHROOPD_RS13615

137. Phosphatidylserine syntase (n-C14:0), EC 2.7.8.8
   CDP-1,2-ditetradecanoylglycerol + L-serine → CMP + H+ + phosphatidylserine (ditetradecanoyl, n-C14:0)  (cytosol)
   Genes: ECTHROOPD_RS15305

138. Phosphatidylserine decarboxylase (n-C14:0), EC 4.1.1.65
   H+ + phosphatidylserine (ditetradecanoyl, n-C14:0) → CO2 + phosphatidylethanolamine (ditetradecanoyl, n-C14:0)  (cytosol)
   Genes: ECTHROOPD_RS25790

139. 6-carboxyhexanoate-CoA ligase, EC 6.2.1.14
   ATP + CoA + Pimelate → AMP + Pimeloyl-CoA + Diphosphate  (cytosol)

140. diacylglycerol kinase (n-C12:0), EC 2.7.1.107
   1,2-Diacyl-sn-glycerol (didodecanoyl, n-C12:0) + ATP → ADP + H+ + 1,2-didodecanoyl-sn-glycerol 3-phosphate  (cytosol)
   Genes: ECTHROOPD_RS25035

141. diacylglycerol kinase (n-C14:0), EC 2.7.1.107
   1,2-Diacyl-sn-glycerol (ditetradecanoyl, n-C14:0) + ATP → ADP + H+ + 1,2-ditetradecanoyl-sn-glycerol 3-phosphate  (cytosol)
   Genes: ECTHROOPD_RS25035

142. diacylglycerol kinase (n-C14:1), EC 2.7.1.107
   1,2-Diacyl-sn-glycerol (ditetradec-7-enoyl, n-C14:1) + ATP → ADP + H+ + 1,2-ditetradec-7-enoyl-sn-glycerol 3-phosphate  (cytosol)
   Genes: ECTHROOPD_RS25035

143. diacylglycerol kinase (n-C16:0), EC 2.7.1.107
   1,2-Diacyl-sn-glycerol (dihexadecanoyl, n-C16:0) + ATP → ADP + H+ + 1,2-dihexadecanoyl-sn-glycerol 3-phosphate  (cytosol)
   Genes: ECTHROOPD_RS25035

144. diacylglycerol kinase (n-C16:1), EC 2.7.1.107
   1,2-Diacyl-sn-glycerol (dihexadec-9-enoyl, n-C16:1) + ATP → ADP + H+ + 1,2-dihexadec-9-enoyl-sn-glycerol 3-phosphate  (cytosol)
   Genes: ECTHROOPD_RS25035

145. diacylglycerol kinase (n-C18:0), EC 2.7.1.107
   1,2-Diacyl-sn-glycerol (dioctadecanoyl, n-C18:0) + ATP → ADP + H+ + 1,2-dioctadecanoyl-sn-glycerol 3-phosphate  (cytosol)
   Genes: ECTHROOPD_RS25035

146. diacylglycerol kinase (n-C18:1), EC 2.7.1.107
   1,2-Diacyl-sn-glycerol (dioctadec-11-enoyl, n-C18:1) + ATP → ADP + H+ + 1,2-dioctadec-11-enoyl-sn-glycerol 3-phosphate  (cytosol)
   Genes: ECTHROOPD_RS25035

147. Glycerophosphodiester Phosphodiesterase (Glycerophosphocholine), EC 3.1.4.2, 3.1.4.46
   sn-Glycero-3-phosphocholine + H2O → Choline + Glycerol 3-phosphate + H+  (cytosol)
   Genes: ECTHROOPD_RS21435 or ECTHROOPD_RS13605

148. anteisoheptadecanoyl-Diacylglycerol kinase, EC 2.7.1.107
   1,2-Dianteisoheptadecanoyl-sn-glycerol + ATP → ADP + H+ + 1,2-dianteisoheptadecanoyl-sn-glycerol 3-phosphate (14-methyl-hexadecanoyl, anteiso-C17)  (cytosol)
   Genes: ECTHROOPD_RS25035

149. anteisopentadecanoyl-Diacylglycerol kinase, EC 2.7.1.107
   1,2-Dianteisopentadecanoyl-sn-glycerol + ATP → ADP + H+ + 1,2-dianteisopentadecanoyl-sn-glycerol 3-phosphate (12-methyl-tetradecanoyl, anteiso-C15)  (cytosol)
   Genes: ECTHROOPD_RS25035

150. isoheptadecanoyl-Diacylglycerol kinase, EC 2.7.1.107
   1,2-Diisoheptadecanoyl-sn-glycerol + ATP → ADP + H+ + 1,2-diisoheptadecanoyl-sn-glycerol 3-phosphate (15-methyl-hexadecanoyl, iso-C17)  (cytosol)
   Genes: ECTHROOPD_RS25035

151. isohexadecanoyl-Diacylglycerol kinase, EC 2.7.1.107
   1,2-Diisohexadecanoyl-sn-glycerol + ATP → ADP + H+ + 1,2-diisohexadecanoyl-sn-glycerol 3-phosphate (14-methyl-pentadecanoyl, iso-C16)  (cytosol)
   Genes: ECTHROOPD_RS25035

152. isopentadecanoyl-Diacylglycerol kinase, EC 2.7.1.107
   1,2-Diisopentadecanoyl-sn-glycerol + ATP → ADP + H+ + 1,2-diisopentadecanoyl-sn-glycerol 3-phosphate (13-methyl-tetradecanoyl, iso-C15)  (cytosol)
   Genes: ECTHROOPD_RS25035

153. isotetradecanoyl-Diacylglycerol kinase, EC 2.7.1.107
   1,2-Diisotetradecanoyl-sn-glycerol + ATP → ADP + H+ + 1,2-diisotetradecanoyl-sn-glycerol 3-phosphate (12-methyl-tridecanoyl, iso-C14)  (cytosol)
   Genes: ECTHROOPD_RS25035

154. Lysophospholipase L1 (2-acylglycerophosphoethanolamine, n-C12:0), EC 3.1.1.5
   1-Acyl-sn-glycero-3-phosphoethanolamine (n-C12:0) + H2O → laurate + sn-Glycero-3-phosphoethanolamine + H+  (cytosol)
   Genes: ECTHROOPD_RS23475

155. Glycerophosphodiester phosphodiesterase (Glycerophosphoethanolamine), EC 3.1.4.46
   sn-Glycero-3-phosphoethanolamine + H2O → Ethanolamine + Glycerol 3-phosphate + H+  (cytosol)
   Genes: ECTHROOPD_RS21435 or ECTHROOPD_RS13605

156. Lysophospholipase L1 (2-acylglycerophosphoethanolamine, n-C14:0), EC 3.1.1.5
   1-Acyl-sn-glycero-3-phosphoethanolamine (n-C14:0) + H2O → sn-Glycero-3-phosphoethanolamine + H+ + tetradecanoate (n-C14:0)  (cytosol)
   Genes: ECTHROOPD_RS23475

157. Lysophospholipase L1 (2-acylglycerophosphoethanolamine, n-C14:1), EC 3.1.1.5
   1-Acyl-sn-glycero-3-phosphoethanolamine (n-C14:1) + H2O → sn-Glycero-3-phosphoethanolamine + H+ + tetradecenoate (n-C14:1)  (cytosol)
   Genes: ECTHROOPD_RS23475

158. Lysophospholipase L1 (2-acylglycerophosphoethanolamine, n-C16:0), EC 3.1.1.5
   1-Acyl-sn-glycero-3-phosphoethanolamine (n-C16:0) + H2O → sn-Glycero-3-phosphoethanolamine + H+ + Hexadecanoate (n-C16:0)  (cytosol)
   Genes: ECTHROOPD_RS23475

159. Lysophospholipase L1 (2-acylglycerophosphoethanolamine, n-C16:1), EC 3.1.1.5
   1-Acyl-sn-glycero-3-phosphoethanolamine (n-C16:1) + H2O → sn-Glycero-3-phosphoethanolamine + H+ + Hexadecenoate (n-C16:1)  (cytosol)
   Genes: ECTHROOPD_RS23475

160. Lysophospholipase L1 (2-acylglycerophosphoethanolamine, n-C18:0), EC 3.1.1.5
   1-Acyl-sn-glycero-3-phosphoethanolamine (n-C18:0) + H2O → sn-Glycero-3-phosphoethanolamine + H+ + octadecanoate (n-C18:0)  (cytosol)
   Genes: ECTHROOPD_RS23475

161. Lysophospholipase L1 (2-acylglycerophosphoethanolamine, n-C18:1), EC 3.1.1.5
   1-Acyl-sn-glycero-3-phosphoethanolamine (n-C18:1) + H2O → sn-Glycero-3-phosphoethanolamine + H+ + octadecenoate (n-C18:1)  (cytosol)
   Genes: ECTHROOPD_RS23475

162. Lysophospholipase L1 (2-acylglycerophosphoglycerol, n-C12:0), EC 3.1.1.5
   1-Acyl-sn-glycero-3-phosphoglycerol (n-C12:0) + H2O → laurate + Glycerophosphoglycerol + H+  (cytosol)
   Genes: ECTHROOPD_RS23475

163. Glycerophosphodiester phosphodiesterase (Glycerophosphoglycerol), EC 3.1.4.46
   Glycerophosphoglycerol + H2O → Glycerol 3-phosphate + Glycerol + H+  (cytosol)
   Genes: ECTHROOPD_RS21435 or ECTHROOPD_RS13605

164. Lysophospholipase L1 (2-acylglycerophosphoglycerol, n-C14:0), EC 3.1.1.5
   1-Acyl-sn-glycero-3-phosphoglycerol (n-C14:0) + H2O → Glycerophosphoglycerol + H+ + tetradecanoate (n-C14:0)  (cytosol)
   Genes: ECTHROOPD_RS23475

165. Lysophospholipase L1 (2-acylglycerophosphoglycerol, n-C14:1), EC 3.1.1.5
   1-Acyl-sn-glycero-3-phosphoglycerol (n-C14:1) + H2O → Glycerophosphoglycerol + H+ + tetradecenoate (n-C14:1)  (cytosol)
   Genes: ECTHROOPD_RS23475

166. Lysophospholipase L1 (2-acylglycerophosphoglycerol, n-C16:0), EC 3.1.1.5
   1-Acyl-sn-glycero-3-phosphoglycerol (n-C16:0) + H2O → Glycerophosphoglycerol + H+ + Hexadecanoate (n-C16:0)  (cytosol)
   Genes: ECTHROOPD_RS23475

167. Lysophospholipase L1 (2-acylglycerophosphoglycerol, n-C16:1), EC 3.1.1.5
   1-Acyl-sn-glycero-3-phosphoglycerol (n-C16:1) + H2O → Glycerophosphoglycerol + H+ + Hexadecenoate (n-C16:1)  (cytosol)
   Genes: ECTHROOPD_RS23475

168. Lysophospholipase L1 (2-acylglycerophosphoglycerol, n-C18:0), EC 3.1.1.5
   1-Acyl-sn-glycero-3-phosphoglycerol (n-C18:0) + H2O → Glycerophosphoglycerol + H+ + octadecanoate (n-C18:0)  (cytosol)
   Genes: ECTHROOPD_RS23475

169. Lysophospholipase L1 (2-acylglycerophosphoglycerol, n-C18:1), EC 3.1.1.5
   1-Acyl-sn-glycero-3-phosphoglycerol (n-C18:1) + H2O → Glycerophosphoglycerol + H+ + octadecenoate (n-C18:1)  (cytosol)
   Genes: ECTHROOPD_RS23475

170. Lysophospholipase L2 (2-acylglycerophosphotidate, n-C12:0), EC 3.1.1.5
   2-dodecanoyl-sn-glycerol 3-phosphate + H2O → laurate + Glycerol 3-phosphate + 2 H+  (cytosol)
   Genes: ECTHROOPD_RS23475

171. Lysophospholipase L2 (2-acylglycerophosphotidate, n-C14:0), EC 3.1.1.5
   2-tetradecanoyl-sn-glycerol 3-phosphate + H2O → Glycerol 3-phosphate + 2 H+ + tetradecanoate (n-C14:0)  (cytosol)
   Genes: ECTHROOPD_RS23475

172. Lysophospholipase L2 (2-acylglycerophosphotidate, n-C14:1), EC 3.1.1.5
   2-tetradec-7-enoyl-sn-glycerol 3-phosphate + H2O → Glycerol 3-phosphate + 2 H+ + tetradecenoate (n-C14:1)  (cytosol)
   Genes: ECTHROOPD_RS23475

173. Lysophospholipase L2 (2-acylglycerophosphotidate, n-C16:0), EC 3.1.1.5
   2-hexadecanoyl-sn-glycerol 3-phosphate + H2O → Glycerol 3-phosphate + 2 H+ + Hexadecanoate (n-C16:0)  (cytosol)
   Genes: ECTHROOPD_RS23475

174. Lysophospholipase L2 (2-acylglycerophosphotidate, n-C16:1), EC 3.1.1.5
   2-hexadec-9-enoyl-sn-glycerol 3-phosphate + H2O → Glycerol 3-phosphate + 2 H+ + Hexadecenoate (n-C16:1)  (cytosol)
   Genes: ECTHROOPD_RS23475

175. Lysophospholipase L2 (2-acylglycerophosphotidate, n-C18:0), EC 3.1.1.5
   2-octadecanoyl-sn-glycerol 3-phosphate + H2O → Glycerol 3-phosphate + 2 H+ + octadecanoate (n-C18:0)  (cytosol)
   Genes: ECTHROOPD_RS23475

176. Lysophospholipase L2 (2-acylglycerophosphotidate, n-C18:1), EC 3.1.1.5
   2-octadec-11-enoyl-sn-glycerol 3-phosphate + H2O → Glycerol 3-phosphate + 2 H+ + octadecenoate (n-C18:1)  (cytosol)
   Genes: ECTHROOPD_RS23475

177. Lysophospholipase L2 (2-acylglycerophosphoethanolamine, n-C12:0), EC 3.1.1.5
   2-Acyl-sn-glycero-3-phosphoethanolamine (n-C12:0) + H2O → laurate + sn-Glycero-3-phosphoethanolamine + H+  (cytosol)
   Genes: ECTHROOPD_RS23475

178. Lysophospholipase L2 (2-acylglycerophosphoethanolamine, n-C14:0), EC 3.1.1.5
   2-Acyl-sn-glycero-3-phosphoethanolamine (n-C14:0) + H2O → sn-Glycero-3-phosphoethanolamine + H+ + tetradecanoate (n-C14:0)  (cytosol)
   Genes: ECTHROOPD_RS23475

179. Lysophospholipase L2 (2-acylglycerophosphoethanolamine, n-C14:1), EC 3.1.1.5
   2-Acyl-sn-glycero-3-phosphoethanolamine (n-C14:1) + H2O → sn-Glycero-3-phosphoethanolamine + H+ + tetradecenoate (n-C14:1)  (cytosol)
   Genes: ECTHROOPD_RS23475

180. Lysophospholipase L2 (2-acylglycerophosphoethanolamine, n-C16:0), EC 3.1.1.5
   2-Acyl-sn-glycero-3-phosphoethanolamine (n-C16:0) + H2O → sn-Glycero-3-phosphoethanolamine + H+ + Hexadecanoate (n-C16:0)  (cytosol)
   Genes: ECTHROOPD_RS23475

181. Lysophospholipase L2 (2-acylglycerophosphoethanolamine, n-C16:1), EC 3.1.1.5
   2-Acyl-sn-glycero-3-phosphoethanolamine (n-C16:1) + H2O → sn-Glycero-3-phosphoethanolamine + H+ + Hexadecenoate (n-C16:1)  (cytosol)
   Genes: ECTHROOPD_RS23475

182. Lysophospholipase L2 (2-acylglycerophosphoethanolamine, n-C18:0), EC 3.1.1.5
   2-Acyl-sn-glycero-3-phosphoethanolamine (n-C18:0) + H2O → sn-Glycero-3-phosphoethanolamine + H+ + octadecanoate (n-C18:0)  (cytosol)
   Genes: ECTHROOPD_RS23475

183. Lysophospholipase L2 (2-acylglycerophosphoethanolamine, n-C18:1), EC 3.1.1.5
   2-Acyl-sn-glycero-3-phosphoethanolamine (n-C18:1) + H2O → sn-Glycero-3-phosphoethanolamine + H+ + octadecenoate (n-C18:1)  (cytosol)
   Genes: ECTHROOPD_RS23475

184. Lysophospholipase L2 (2-acylglycerophosphoglycerol, n-C12:0), EC 3.1.1.5
   2-Acyl-sn-glycero-3-phosphoglycerol (n-C12:0) + H2O → laurate + Glycerophosphoglycerol + H+  (cytosol)
   Genes: ECTHROOPD_RS23475

185. Lysophospholipase L2 (2-acylglycerophosphoglycerol, n-C14:0), EC 3.1.1.5
   2-Acyl-sn-glycero-3-phosphoglycerol (n-C14:0) + H2O → Glycerophosphoglycerol + H+ + tetradecanoate (n-C14:0)  (cytosol)
   Genes: ECTHROOPD_RS23475

186. Lysophospholipase L2 (2-acylglycerophosphoglycerol, n-C14:1), EC 3.1.1.5
   2-Acyl-sn-glycero-3-phosphoglycerol (n-C14:1) + H2O → Glycerophosphoglycerol + H+ + tetradecenoate (n-C14:1)  (cytosol)
   Genes: ECTHROOPD_RS23475

187. Lysophospholipase L2 (2-acylglycerophosphoglycerol, n-C16:0), EC 3.1.1.5
   2-Acyl-sn-glycero-3-phosphoglycerol (n-C16:0) + H2O → Glycerophosphoglycerol + H+ + Hexadecanoate (n-C16:0)  (cytosol)
   Genes: ECTHROOPD_RS23475

188. Lysophospholipase L2 (2-acylglycerophosphoglycerol, n-C16:1), EC 3.1.1.5
   2-Acyl-sn-glycero-3-phosphoglycerol (n-C16:1) + H2O → Glycerophosphoglycerol + H+ + Hexadecenoate (n-C16:1)  (cytosol)
   Genes: ECTHROOPD_RS23475

189. Lysophospholipase L2 (2-acylglycerophosphoglycerol, n-C18:0), EC 3.1.1.5
   2-Acyl-sn-glycero-3-phosphoglycerol (n-C18:0) + H2O → Glycerophosphoglycerol + H+ + octadecanoate (n-C18:0)  (cytosol)
   Genes: ECTHROOPD_RS23475

190. Lysophospholipase L2 (2-acylglycerophosphoglycerol, n-C18:1), EC 3.1.1.5
   2-Acyl-sn-glycero-3-phosphoglycerol (n-C18:1) + H2O → Glycerophosphoglycerol + H+ + octadecenoate (n-C18:1)  (cytosol)
   Genes: ECTHROOPD_RS23475